One subsystem of 1432_or_mb1_mdr_rdr_dp_mb2_lib_bz_fix (JorgeAEP/JorgeEspejel_MasterThesis), a genome-scale metabolic model of an organism or community that the file does not name: 3 reactions and 5 genes.
The model file names no subsystems; reactions are grouped by the subsystem or pathway that their identifiers have in BiGG, VMH, KEGG or MetaCyc, so a group may be only a fragment of its pathway.

1. Aldehyde dehydrogenase  formaldehyde  NAD, EC 1.2.1.46
   Formaldehyde + H2O + NAD+ → Formate + 2 H+ + NADH  (cytosol)
   Genes: KOCFGI_00958 or KOCFGI_04415 or KOCFGI_06490
   Rhea 16425, 16426; KEGG R00604; MetaNetX MNXR95732

2. CMCBTFL
   Carboxymycobactin T (R=8 carbon, final carbon is carboxyl group) [cytosol] + Iron (Fe3+) [extracellular space] → Iron(III) chelated carboxymycobactin T (R=8 carbon, final carbon is carboxyl group) [cytosol]
   Genes: KOCFGI_05101 and KOCFGI_05637
   MetaNetX MNXR96798

3. CMCBTFU
   Iron(III) chelated carboxymycobactin T (R=8 carbon, final carbon is carboxyl group) → Iron (Fe3+) + Carboxymycobactin T (R=8 carbon, final carbon is carboxyl group)  (cytosol)
   Genes: KOCFGI_05101 and KOCFGI_05637
   MetaNetX MNXR96799

Genes: KOCFGI_00958, KOCFGI_04415, KOCFGI_06490, KOCFGI_05101, KOCFGI_05637

Subsystem: Redox Metabolism